# Cardiolipin Biosynthesis CL(14:0/16:0/18:2(9Z,11Z)/a-25:0) (PW201489)

Organism: Homo sapiens
Category: Metabolic

## Description
Cardiolipin (CL) is an important component of the inner mitochondrial membrane where it constitutes about 20% of the total lipid composition. It is essential for the optimal function of numerous enzymes that are involved in mitochondrial energy metabolism (Wikipedia). Cardiolipin biosynthesis occurs mainly in the mitochondria, but there also exists an alternative synthesis route for CDP-diacylglycerol that takes place in the endoplasmic reticulum. This second route may supplement this pathway. All membrane-localized enzymes are coloured dark green in the image. First, dihydroxyacetone phosphate (or glycerone phosphate) from glycolysis is used by the cytosolic enzyme glycerol-3-phosphate dehydrogenase [NAD(+)] to synthesize sn-glycerol 3-phosphate. Second, the mitochondrial outer membrane enzyme glycerol-3-phosphate acyltransferase esterifies an acyl-group to the sn-1 position of sn-glycerol 3-phosphate to form 1-acyl-sn-glycerol 3-phosphate (lysophosphatidic acid or LPA). Third, the enzyme 1-acyl-sn-glycerol-3-phosphate acyltransferase converts LPA into phosphatidic acid (PA or 1,2-diacyl-sn-glycerol 3-phosphate) by esterifying an acyl-group to the sn-2 position of the glycerol backbone. PA is then transferred to the inner mitochondrial membrane to continue cardiolipin synthesis. Fourth, magnesium-dependent phosphatidate cytidylyltransferase catalyzes the conversion of PA into CDP-diacylglycerol. Fifth, CDP-diacylglycerol--glycerol-3-phosphate 3-phosphatidyltransferase synthesizes phosphatidylglycerophosphate (PGP). Sixth, phosphatidylglycerophosphatase and protein-tyrosine phosphatase dephosphorylates PGP to form phosphatidylglycerol (PG). Last, cardiolipin synthase catalyzes the synthesis of cardiolipin by transferring a phosphatidyl group from a second CDP-diacylglycerol to PG. It requires a divalent metal cation cofactor.

## Reactions among these elements
1. Dihydroxyacetone phosphate + NADH => Glycerol 3-phosphate + NAD; enzyme: Glycerol-3-phosphate dehydrogenase [NAD(+)], cytoplasmic (GPD1)
2. CDP-DG(14:0/16:0) + Glycerol 3-phosphate => PGP(14:0/16:0) + Cytidine monophosphate; enzyme: CDP-diacylglycerol--glycerol-3-phosphate 3-phosphatidyltransferase, mitochondrial
3. Tetradecanoyl-CoA  + Glycerol 3-phosphate => Coenzyme A + LysoPA(14:0/0:0); enzyme: Glycerol-3-phosphate acyltransferase (GPAM), glycerol-3-phosphate acyltransferase

## Proteins
Glycerol-3-phosphate dehydrogenase [NAD(+)], cytoplasmic (GPD1, P21695); 1-Acyl-sn-glycerol-3-phosphate acyltransferase epsilon (AGPAT5, Q9NUQ2); Phosphatidate cytidylyltransferase 2 (CDS2, O95674); CDP-diacylglycerol--glycerol-3-phosphate 3-phosphatidyltransferase, mitochondrial (PGS1, Q32NB8); Phosphatidylglycerophosphatase and protein-tyrosine phosphatase 1 (PTPMT1, Q8WUK0); Cardiolipin synthase (CRLS1, Q9UJA2); Glycerol-3-phosphate acyltransferase

## Genes in the diagram
GPAM

## Metabolites
CDP-DG(14:0/16:0); CDP-DG(18:2(9Z,11Z)/a-25:0); Coenzyme A; Cytidine monophosphate; Cytidine triphosphate; Dihydroxyacetone phosphate; Glycerol 3-phosphate; Hydrogen Ion; LysoPA(14:0/0:0); NAD; NADH; PA(14:0/16:0); PG(16:0/16:0); PGP(14:0/16:0); Phosphate; Pyrophosphate; Tetradecanoyl-CoA ; Water

## References
PMID 16678169, PMID 21173190, PMID 22409430, PMID 16460752